1352.14893 (emmamglass/ProbioticsAndWomensHealth): Fatty acid elongation
Organism: an organism or community that the file does not name
8 reactions and 3 genes.
The model file names no subsystems; reactions are grouped by the subsystem or pathway that their identifiers have in BiGG, VMH, KEGG or MetaCyc, so a group may be only a fragment of its pathway.
The model names genes by KEGG entries, such as arp:NIES39_D05890. These are probably homologs, not this organism's own genes.

- Palmitoyl-CoA + H2O → Palmitate + CoA + H+ in the cytosol. Palmitoyl-Coa Deacylase (EC 3.1.2.2, 3.1.2.22), encoded by arp:NIES39_D05890 or anb:ANA_C11553.
- (S)-Hydroxyoctanoyl-CoA ⇌ (2E)-Octenoyl-CoA + H2O in the cytosol. Enoyl-Coa Hydratase (C8:0) (EC 4.2.1.17, 4.2.1.74), encoded by dex:HWD60_13890.
- (S)-Hydroxyhexanoyl-CoA ⇌ (2E)-Hexenoyl-CoA + H2O in the cytosol. Enoyl-Coa Hydratase (C6:0) (EC 4.2.1.-, 4.2.1.17, 4.2.1.74), encoded by dex:HWD60_13890.
- (S)-3-Hydroxytetradecanoyl-CoA ⇌ (2E)-Tetradecenoyl-CoA + H2O in the cytosol. Enoyl-Coa Hydratase (C14:0) (EC 4.2.1.17, 4.2.1.74), encoded by dex:HWD60_13890.
- (S)-3-Hydroxydodecanoyl-CoA ⇌ (2E)-Dodecenoyl-CoA + H2O in the cytosol. Enoyl-Coa Hydratase (C12:0) (EC 4.2.1.17, 4.2.1.74), encoded by dex:HWD60_13890.
- (S)-Hydroxydecanoyl-CoA ⇌ (2E)-Decenoyl-CoA + H2O in the cytosol. Enoyl-Coa Hydratase (C10:0) (EC 4.2.1.17, 4.2.1.74), encoded by dex:HWD60_13890.
- (S)-3-Hydroxyacyl-CoA ⇌ trans-2-Enoyl-CoA + H2O in the cytosol. (3S)-3-Hydroxyacyl-CoA hydro-lyase (EC 4.2.1.-, 4.2.1.134, 4.2.1.17), encoded by dex:HWD60_13890.
- (S)-3-Hydroxyhexadecanoyl-CoA ⇌ (2E)-Hexadecenoyl-CoA + H2O in the cytosol. Enoyl-Coa Hydratase (C16:0) (EC 4.2.1.17, 4.2.1.74), encoded by dex:HWD60_13890.

Genes: arp:NIES39_D05890, anb:ANA_C11553, dex:HWD60_13890